AGORA2 Klebsiella pneumoniae UHKPC22: Pentose phosphate pathway
Organism: Klebsiella pneumoniae UHKPC22
31 reactions and 63 genes.
Reactions are grouped by the subsystem they have in other AGORA2 strains.

- ATP + 2-deoxy-D-ribose → 2-deoxy-D-ribose 5-phosphate(2-) + ADP + H+ in the cytoplasm. Deoxyribokinase (EC 2.7.1.15), encoded by HK38_RS11550 or WP_002882537.1 or WP_004153884.1 or WP_002886941.1 or HK38_RS04415 or HK38_RS24600 or HK38_RS10655.
- 2-deoxy-D-ribose 5-phosphate(2-) ⇌ Acetaldehyde + Glyceraldehyde 3-phosphate in the cytoplasm. 2-Deoxy-D-ribose-5-phosphate acetaldehyde-lyase (EC 4.1.2.4), encoded by HK38_RS24925 or HK38_RS11420.
- Glyceraldehyde 3-phosphate + Sedoheptulose 7-phosphate ⇌ D-Erythrose 4-phosphate + D-Fructose 6-phosphate in the cytoplasm. Transaldolase (EC 2.2.1.2), encoded by 1284820.3.1390_41.peg or 1284820.3.408_41.peg or 1284820.3.764_41.peg.
- Sedoheptulose 1,7-bisphosphate ⇌ Dihydroxyacetone phosphate + D-Erythrose 4-phosphate in the cytoplasm. Sedoheptulose 1,7-bisphosphate D-glyceraldehyde-3-phosphate-lyase (EC 4.1.2.13), encoded by HK38_RS04420 or HK38_RS01750 or HK38_RS14125.
- D-Erythrose 4-phosphate + D-xylulose 5-phosphate(2-) ⇌ D-Fructose 6-phosphate + Glyceraldehyde 3-phosphate in the cytoplasm. Transketolase (EC 2.2.1.1), encoded by 1284820.3.1075_44.peg or 1284820.3.1076_43.peg or 1284820.3.3909_44.peg or 1284820.3.3910_43.peg or 1284820.3.5146_42.peg or 1284820.3.765_42.peg.
- H+ + Thiamine diphosphate + D-xylulose 5-phosphate(2-) ⇌ alpha,beta-Dihydroxyethyl-ThDP + Glyceraldehyde 3-phosphate in the cytoplasm. D-xylulose-5-phosphate:thiamin diphosphate glycolaldehydetransferase, encoded by WP_002891360.1.
- alpha-D-Ribose 5-phosphate + D-xylulose 5-phosphate(2-) ⇌ Glyceraldehyde 3-phosphate + Sedoheptulose 7-phosphate in the cytoplasm. Transketolase (EC 2.2.1.1), encoded by 1284820.3.1075_44.peg or 1284820.3.1076_43.peg or 1284820.3.3909_44.peg or 1284820.3.3910_43.peg or 1284820.3.5146_42.peg or 1284820.3.765_42.peg.
- ATP + Sedoheptulose 7-phosphate → ADP + H+ + Sedoheptulose 1,7-bisphosphate in the cytoplasm. ATPSedoheptulose 7-phosphate 1-phosphotransferase (EC 2.7.1.11), encoded by HK38_RS19990 or HK38_RS20145.
- 2-Deoxy-D-ribose 1-phosphate ⇌ 2-deoxy-D-ribose 5-phosphate(2-) in the cytoplasm. 2-Deoxy-D-Ribose 1-Phosphate 1, 5-Phosphomutase Ec:5.4.2.7, encoded by HK38_RS24935 or WP_004151380.1 or HK38_RS22910.
- D-Glucose 6-phosphate + NADP+ → 6-phospho-D-glucono-1,5-lactone + H+ + NADPH in the cytoplasm. glucose 6-phosphate dehydrogenase, encoded by HK38_RS18080 or WP_002911427.1.
- 6-phospho-D-glucono-1,5-lactone + H2O → 6-Phospho-D-gluconate + H+ in the cytoplasm. 6-Phosphogluconolactonase (EC 3.1.1.31), encoded by 1284820.3.2893_32.peg.
- 6-Phospho-D-gluconate → 2-Dehydro-3-deoxy-D-gluconate 6-phosphate + H2O in the cytoplasm. 6-phosphogluconate dehydratase (EC 4.2.1.12), encoded by 1284820.3.1816_2.peg.
- 2-Dehydro-3-deoxy-D-gluconate 6-phosphate → Glyceraldehyde 3-phosphate + Pyruvate in the cytoplasm. 2-dehydro-3-deoxy-phosphogluconate aldolase (EC 4.1.2.14), no gene assigned.
- 6-Phospho-D-gluconate + NADP+ → CO2 + NADPH + D-ribulose 5-phosphate(2-) in the cytoplasm. Phosphogluconate Dehydrogenase (EC 1.1.1.351, 1.1.1.44), encoded by 1284820.3.2591_18.peg.
- D-ribulose 5-phosphate(2-) ⇌ D-xylulose 5-phosphate(2-) in the cytoplasm. Ribulose 5-Phosphate 3-Epimerase (EC 5.1.3.1), encoded by HK38_RS18740 or WP_002920259.1 or HK38_RS22270 or HK38_RS11410 or WP_004152484.1 or HK38_RS14370.
- alpha-D-Ribose 5-phosphate ⇌ D-ribulose 5-phosphate(2-) in the cytoplasm. Ribose-5-Phosphate Isomerase (EC 5.3.1.6), encoded by 1284820.3.5138_39.peg.
- D-glucose [periplasm] + H2O [periplasm] + Ubiquinone-8 [cytoplasm] → D-gluconate [periplasm] + H+ [periplasm] + Ubiquinol-8 [cytoplasm]. Glucose dehydrogenase (ubiquinone-8 as acceptor), periplasmatic, no gene assigned.
- beta D-glucose + Menaquinone 8 ⇌ Gluconolactone + Menaquinol 8 in the cytoplasm. beta-D-Glucose:quinone 1-oxoreductase (menaquinone), encoded by 1284820.3.260_17.peg.
- Gluconolactone + H2O ⇌ D-gluconate + H+ in the cytoplasm. D-Glucono-1,5-lactone lactonohydrolase (EC 3.1.1.17), encoded by WP_002914112.1.
- FAD + D-gluconate → 2-Dehydro-D-gluconate + FADH2 in the cytoplasm. gluconate 2-dehydrogenase (acceptor) (EC 1.1.99.3), encoded by HK38_RS01325 or HK38_RS01330 or HK38_RS01320.
- D-gluconate + NADP+ ⇌ 2-Dehydro-D-gluconate + H+ + NADPH in the cytoplasm. D-gluconate:NAPD oxidoreductase (EC 1.1.1.215), encoded by WP_002908287.1 or WP_002908285.1.
- D-gluconate → 2-Dehydro-3-deoxy-D-gluconate + H2O in the cytoplasm. Gluconate dehydratase (EC 4.2.1.39), encoded by WP_002917960.1.
- ATP + D-gluconate → 6-Phospho-D-gluconate + ADP + H+ in the cytoplasm. gluconokinase (EC 2.7.1.12), encoded by HK38_RS22495 or WP_002920775.1 or HK38_RS22495 or WP_002920775.1.
- beta D-glucose + Ubiquinone-8 → Gluconolactone + Ubiquinol-8 in the cytoplasm. beta-D-Glucose:quinone 1-oxoreductase (ubiquinone), irreversible, encoded by 1284820.3.260_17.peg.
- Sedoheptulose + ATP ⇌ Sedoheptulose 1-phosphate + ADP + H+ in the cytoplasm. ATP:Sedoheptulose 1-Phosphotransferase (EC 2.7.1.3), encoded by HK38_RS24320.
- alpha-D-Ribose 1-phosphate ⇌ alpha-D-Ribose 5-phosphate in the cytoplasm. Phosphopentomutase (EC 5.4.2.-, 5.4.2.2, 5.4.2.7), encoded by WP_004151380.1 or HK38_RS24935 or HK38_RS22910.
- ATP + alpha-D-Ribose 5-phosphate ⇌ AMP + H+ + 5-Phospho-alpha-D-ribose 1-diphosphate in the cytoplasm. Phosphoribosylpyrophosphate Synthetase (EC 2.7.6.1), encoded by WP_002910407.1 or HK38_RS20900 or WP_002915217.1.
- ATP + D-ribose → ADP + H+ + alpha-D-Ribose 5-phosphate in the cytoplasm. Ribokinase (EC 2.7.1.15), encoded by WP_002882537.1 or HK38_RS11550 or HK38_RS04415 or HK38_RS10655 or HK38_RS24600 or WP_004153884.1 or WP_002886941.1.
- ATP + D-ribulose → ADP + H+ + D-ribulose 5-phosphate(2-) in the cytoplasm. D-Ribulokinase (EC 2.7.1.47), encoded by WP_002888368.1 or WP_002912697.1 or HK38_RS25345 or HK38_RS14135 or WP_004151131.1 or HK38_RS14115.
- ATP + L-Ribulose → ADP + H+ + L-Ribulose 5-phosphate in the cytoplasm. L-ribulokinase (L-ribulose) (EC 2.7.1.16), encoded by HK38_RS25345 or WP_002912697.1 or WP_002888368.1.
- ATP + D-xylulose → ADP + H+ + D-xylulose 5-phosphate(2-) in the cytoplasm. Xylulokinase (EC 2.7.1.17), encoded by HK38_RS11425 or HK38_RS19270 or HK38_RS26470 or HK38_RS14160.

Genes: HK38_RS01325, HK38_RS01330, HK38_RS01320, HK38_RS11550, WP_002882537.1, WP_004153884.1, WP_002886941.1, HK38_RS04415, HK38_RS24600, HK38_RS10655, HK38_RS24925, HK38_RS11420, 1284820.3.1816_2.peg, HK38_RS04420, HK38_RS01750, HK38_RS14125, WP_002914112.1, HK38_RS18080, WP_002911427.1, WP_002917960.1, WP_002908287.1, WP_002908285.1, 1284820.3.2591_18.peg, HK38_RS22495, WP_002920775.1, 1284820.3.260_17.peg, HK38_RS24320, HK38_RS19990, HK38_RS20145, 1284820.3.2893_32.peg, WP_004151380.1, HK38_RS24935, HK38_RS22910, WP_002910407.1, HK38_RS20900, WP_002915217.1, WP_002888368.1, WP_002912697.1, HK38_RS25345, HK38_RS14135, WP_004151131.1, HK38_RS14115, HK38_RS18740, WP_002920259.1, HK38_RS22270, HK38_RS11410, WP_004152484.1, HK38_RS14370, 1284820.3.5138_39.peg, 1284820.3.1390_41.peg, 1284820.3.408_41.peg, 1284820.3.764_41.peg, WP_002891360.1, 1284820.3.1075_44.peg, 1284820.3.1076_43.peg, 1284820.3.3909_44.peg, 1284820.3.3910_43.peg, 1284820.3.5146_42.peg, 1284820.3.765_42.peg, HK38_RS11425, HK38_RS19270, HK38_RS26470, HK38_RS14160